Cardiolipin Biosynthesis CL(i-13:0/i-15:0/a-15:0/i-14:0) (SMP0057906, PW058831)

Organism: Homo sapiens
Category: Metabolite Pathway / Disease

Summary:
Cardiolipin (CL) is an important component of the inner mitochondrial membrane where it constitutes about 20% of the total lipid composition. It is essential for the optimal function of numerous enzymes that are involved in mitochondrial energy metabolism. (Wikipedia) Cardiolipin biosynthesis occurs mainly in the mitochondria, but there also exists an alternative synthesis route for CDP-diacylglycerol that takes place in the endoplasmic reticulum. This second route may supplement this pathway. All membrane-localized enzymes are coloured dark green in the image. First, dihydroxyacetone phosphate (or glycerone phosphate) from glycolysis is used by the cytosolic enzyme glycerol-3-phosphate dehydrogenase [NAD(+)] to synthesize sn-glycerol 3-phosphate. Second, the mitochondrial outer membrane enzyme glycerol-3-phosphate acyltransferase esterifies an acyl-group to the sn-1 position of sn-glycerol 3-phosphate to form 1-acyl-sn-glycerol 3-phosphate (lysophosphatidic acid or LPA). Third, the enzyme 1-acyl-sn-glycerol-3-phosphate acyltransferase converts LPA into phosphatidic acid (PA or 1,2-diacyl-sn-glycerol 3-phosphate) by esterifying an acyl-group to the sn-2 position of the glycerol backbone. PA is then transferred to the inner mitochondrial membrane to continue cardiolipin synthesis. Fourth, magnesium-dependent phosphatidate cytidylyltransferase catalyzes the conversion of PA into CDP-diacylglycerol. Fifth, CDP-diacylglycerol--glycerol-3-phosphate 3-phosphatidyltransferase synthesizes phosphatidylglycerophosphate (PGP). Sixth, phosphatidylglycerophosphatase and protein-tyrosine phosphatase dephosphorylates PGP to form phosphatidylglycerol (PG). Last, cardiolipin synthase catalyzes the synthesis of cardiolipin by transferring a phosphatidyl group from a second CDP-diacylglycerol to PG. It requires a divalent metal cation cofactor. Newly synthesized cardiolipins undergo remodeling, a process carried out by the enzyme tafazzin. A mutated tafazzin gene disrupts this post-synthetic remodeling and causes Barth syndrome (BTHS), an X-linked human disease (PMID: 16973164). BTHS patients seem to lack acyl specificity and consequently, many potential cardiolipin species can exist (PMID: 16226238).

Proteins:
Phosphatidate cytidylyltransferase 2 (CDS2, O95674); Cardiolipin synthase (CRLS1, Q9UJA2); CDP-diacylglycerol--glycerol-3-phosphate 3-phosphatidyltransferase, mitochondrial (PGS1, Q32NB8); Glycerol-3-phosphate acyltransferase 1, mitochondrial (GPAM, Q9HCL2); Glycerol-3-phosphate dehydrogenase [NAD(+)], cytoplasmic (GPD1, P21695); Phosphatidylglycerophosphatase and protein-tyrosine phosphatase 1 (PTPMT1, Q8WUK0); 1-acyl-sn-glycerol-3-phosphate acyltransferase epsilon (AGPAT5, Q9NUQ2)

Metabolites:
CDP-DG(a-15:0/i-14:0); CDP-DG(i-13:0/i-15:0); CL(i-13:0/i-15:0/a-15:0/i-14:0); Coenzyme A; Cytidine monophosphate; Cytidine triphosphate; Dihydroxyacetone phosphate; Glycerol 3-phosphate; Hydrogen Ion; Isopentadecanoyl-CoA; Isotridecanoyl-CoA; LPA(i-13:0/0:0); NAD; NADH; PA(i-13:0/i-15:0); PG(i-13:0/i-15:0); PGP(i-13:0/i-15:0); Phosphate; Pyrophosphate; Water

Reactions and transport:
1. NADH + Dihydroxyacetone phosphate + Hydrogen Ion => NAD + Glycerol 3-phosphate; catalyst: Glycerol-3-phosphate dehydrogenase [NAD(+)], cytoplasmic (GPD1)
2. Isotridecanoyl-CoA + Glycerol 3-phosphate => Coenzyme A + LPA(i-13:0/0:0); catalyst: Glycerol-3-phosphate acyltransferase 1, mitochondrial (GPAM)
3. LPA(i-13:0/0:0) + Isopentadecanoyl-CoA => Coenzyme A + PA(i-13:0/i-15:0); catalyst: 1-acyl-sn-glycerol-3-phosphate acyltransferase epsilon (AGPAT5)
4. PA(i-13:0/i-15:0) + Cytidine triphosphate => CDP-DG(i-13:0/i-15:0) + Pyrophosphate; catalyst: Phosphatidate cytidylyltransferase 2 (CDS2); EC 2.7.7.41
5. CDP-DG(i-13:0/i-15:0) + Glycerol 3-phosphate => Cytidine monophosphate + PGP(i-13:0/i-15:0); catalyst: CDP-diacylglycerol--glycerol-3-phosphate 3-phosphatidyltransferase, mitochondrial (PGS1); EC 2.7.8.5
6. Water + PGP(i-13:0/i-15:0) => PG(i-13:0/i-15:0) + Phosphate; catalyst: Phosphatidylglycerophosphatase and protein-tyrosine phosphatase 1 (PTPMT1)
7. PG(i-13:0/i-15:0) + CDP-DG(a-15:0/i-14:0) => CL(i-13:0/i-15:0/a-15:0/i-14:0) + Cytidine monophosphate; catalyst: Cardiolipin synthase (CRLS1)

Linked pathways:
Glycolysis via Dihydroxyacetone phosphate

References:
PMID 16678169, PMID 21173190, PMID 22409430, PMID 18238778, PMID 16460752, PMID 24549054, PMID 7772607, PMID 14702039, PMID 17974005